# Biosynthesis of nucleotide sugars - Bifidobacterium animalis subsp. lactis V9
KEGG pathway blv01250
Organism: Bifidobacterium animalis subsp. lactis V9 (Prokaryotes > Bacteria > Actinomycetota > Bifidobacterium)
The steps and any description are KEGG's general ones. This genome's genes are matched to them by orthology.
Class: Pathway map

## UDP-MurNAc biosynthesis, Fru-6P => UDP-MurNAc (module M00995, complete in this genome)
1. D-Fructose 6-phosphate => D-Glucosamine 6-phosphate. L-Glutamine + D-Fructose 6-phosphate <=> L-Glutamate + D-Glucosamine 6-phosphate (R00768, EC 2.6.1.16). Catalysed by glutamine---fructose-6-phosphate transaminase (isomerizing): BalV_0531.
2. D-Glucosamine 6-phosphate => alpha-D-Glucosamine 1-phosphate. alpha-D-Glucosamine 1-phosphate <=> D-Glucosamine 6-phosphate (R02060, EC 5.4.2.10). Catalysed by phosphoglucosamine mutase: BalV_1283.
3. alpha-D-Glucosamine 1-phosphate => N-Acetyl-alpha-D-glucosamine 1-phosphate. Acetyl-CoA + alpha-D-Glucosamine 1-phosphate <=> CoA + N-Acetyl-alpha-D-glucosamine 1-phosphate (R05332, EC 2.3.1.157). Catalysed by bifunctional UDP-N-acetylglucosamine pyrophosphorylase / glucosamine-1-phosphate N-acetyltransferase: BalV_0720.
4. N-Acetyl-alpha-D-glucosamine 1-phosphate => UDP-N-acetyl-alpha-D-glucosamine. UTP + N-Acetyl-alpha-D-glucosamine 1-phosphate <=> Diphosphate + UDP-N-acetyl-alpha-D-glucosamine (R00416, EC 2.7.7.23). Catalysed by bifunctional UDP-N-acetylglucosamine pyrophosphorylase / glucosamine-1-phosphate N-acetyltransferase: BalV_0720.
5. UDP-N-acetyl-alpha-D-glucosamine => UDP-N-acetyl-3-(1-carboxyvinyl)-D-glucosamine. Phosphoenolpyruvate + UDP-N-acetyl-alpha-D-glucosamine <=> UDP-N-acetyl-3-(1-carboxyvinyl)-D-glucosamine + Orthophosphate (R00660, EC 2.5.1.7). Catalysed by UDP-N-acetylglucosamine 1-carboxyvinyltransferase: BalV_0238.
6. UDP-N-acetyl-3-(1-carboxyvinyl)-D-glucosamine => UDP-N-acetylmuramate. UDP-N-acetylmuramate + NAD+ <=> UDP-N-acetyl-3-(1-carboxyvinyl)-D-glucosamine + NADH + H+ (R03191, EC 1.3.1.98). Catalysed by UDP-N-acetylmuramate dehydrogenase: BalV_0350. Alternatively: UDP-N-acetylmuramate + NADP+ <=> UDP-N-acetyl-3-(1-carboxyvinyl)-D-glucosamine + NADPH + H+ (R03192, EC 1.3.1.98). Catalysed by UDP-N-acetylmuramate dehydrogenase: BalV_0350.

## dTDP-L-Rha biosynthesis, Glc-1P => dTDP-L-Rha (module M00793, complete in this genome)
1. D-Glucose 1-phosphate => dTDP-glucose. dTTP + D-Glucose 1-phosphate <=> Diphosphate + dTDP-glucose (R02328, EC 2.7.7.24). Catalysed by glucose-1-phosphate thymidylyltransferase: BalV_1333.
2. dTDP-glucose => dTDP-4-oxo-6-deoxy-D-glucose. dTDP-glucose <=> dTDP-4-oxo-6-deoxy-D-glucose + H2O (R06513, EC 4.2.1.46). Catalysed by dTDP-glucose 4,6-dehydratase: BalV_1335.
3. dTDP-4-oxo-6-deoxy-D-glucose <=> dTDP-4-dehydro-beta-L-rhamnose (R06514, EC 5.1.3.13). Catalysed by dTDP-4-dehydrorhamnose 3,5-epimerase/reductase: BalV_1334.
4. dTDP-4-dehydro-beta-L-rhamnose => dTDP-L-rhamnose. dTDP-L-rhamnose + NADP+ <=> dTDP-4-dehydro-beta-L-rhamnose + NADPH + H+ (R02777, EC 1.1.1.133). Catalysed by dTDP-4-dehydrorhamnose 3,5-epimerase/reductase: BalV_1334.

## UDP-Glc biosynthesis, Glc => UDP-Glc (module M00549, complete in this genome)
1. alpha-D-Glucose => alpha-D-Glucose 6-phosphate. Polyphosphate + alpha-D-Glucose <=> Polyphosphate + alpha-D-Glucose 6-phosphate (R02189, EC 2.7.1.63). Catalysed by polyphosphate glucokinase: BalV_0667.
2. alpha-D-Glucose 6-phosphate => D-Glucose 1-phosphate. D-Glucose 1-phosphate <=> alpha-D-Glucose 6-phosphate (R00959, EC 5.4.2.2). Catalysed by phosphoglucomutase: BalV_0408.
3. D-Glucose 1-phosphate => UDP-glucose. UTP + D-Glucose 1-phosphate <=> Diphosphate + UDP-glucose (R00289, EC 2.7.7.9). Catalysed by UTP--glucose-1-phosphate uridylyltransferase: BalV_0780.

## UDP-Gal biosynthesis, Gal => UDP-Gal (module M00554, complete in this genome)
1. alpha-D-Galactose => alpha-D-Galactose 1-phosphate. ATP + alpha-D-Galactose <=> ADP + alpha-D-Galactose 1-phosphate (R01092, EC 2.7.1.6). Catalysed by galactokinase: BalV_1308.
2. alpha-D-Galactose 1-phosphate => UDP-alpha-D-galactose. UDP-glucose + alpha-D-Galactose 1-phosphate <=> D-Glucose 1-phosphate + UDP-alpha-D-galactose (R00955, EC 2.7.7.12). Catalysed by UDPglucose--hexose-1-phosphate uridylyltransferase: BalV_1309.

## UDP-GlcA/GalA biosynthesis, UDP-Glc => UDP-GlcA => UDP-GalA (module M00999, complete in this genome)
1. UDP-glucose => UDP-glucuronate. UDP-glucose + H2O + 2 NAD+ <=> UDP-glucuronate + 2 NADH + 2 H+ (R00286, EC 1.1.1.22). Catalysed by UDPglucose 6-dehydrogenase: BalV_1345.
2. UDP-glucuronate <=> UDP-D-galacturonate (R01385, EC 5.1.3.6). Catalysed by UDP-glucuronate 4-epimerase: BalV_1356.

## UDP-Galf biosynthesis, UDP-Glc => UDP-Galf (module M01004, complete in this genome)
1. UDP-glucose <=> UDP-alpha-D-galactose (R00291, EC 5.1.3.2). Catalysed by UDP-glucose 4-epimerase: BalV_0442.
2. UDP-alpha-D-galactose <=> UDP-alpha-D-galactofuranose (R00505, EC 5.4.99.9). Catalysed by UDP-galactopyranose mutase: BalV_1458.

## GDP-Man biosynthesis, Fru-6P => GDP-Man (module M01000, partly present)
1. D-Fructose 6-phosphate <=> D-Mannose 6-phosphate. D-Mannose 6-phosphate <=> D-Fructose 6-phosphate (R00772, EC 5.3.1.8). Catalysed by mannose-6-phosphate isomerase: BalV_0430.
2. D-Mannose 6-phosphate => D-Mannose 1-phosphate. Reaction R01818. No gene is listed for this step.
3. D-Mannose 1-phosphate => GDP-mannose. GTP + D-Mannose 1-phosphate <=> Diphosphate + GDP-mannose (R00885, EC 2.7.7.13). Catalysed by mannose-1-phosphate guanylyltransferase: BalV_0283.

## Further reactions
D-Glucose 1-phosphate => ADP-glucose. ATP + D-Glucose 1-phosphate <=> Diphosphate + ADP-glucose (R00948, EC 2.7.7.27). Catalysed by glucose-1-phosphate adenylyltransferase: glgC (BalV_0878).
alpha-D-Glucose 6-phosphate <=> D-Fructose 6-phosphate (R13199, EC 5.3.1.9). Catalysed by glucose-6-phosphate isomerase: BalV_0284.
UDP-L-arabinose <=> UDP-L-arabinofuranose (R09009, EC 5.4.99.9). Catalysed by UDP-galactopyranose mutase: BalV_1458.
D-Fructose => D-Fructose 6-phosphate. ATP + D-Fructose <=> ADP + D-Fructose 6-phosphate (R00760, EC 2.7.1.4). Catalysed by fructokinase: BalV_1141.

## Modules complete in this genome
UDP-Glc biosynthesis, Glc => UDP-Glc (M00549)
UDP-Gal biosynthesis, Gal => UDP-Gal (M00554)
dTDP-L-Rha biosynthesis, Glc-1P => dTDP-L-Rha (M00793)
UDP-GlcNAc biosynthesis, prokaryotes, Fru-6P => UDP-GlcNAc (M00909)
UDP-MurNAc biosynthesis, Fru-6P => UDP-MurNAc (M00995)
UDP-GlcA/GalA biosynthesis, UDP-Glc => UDP-GlcA => UDP-GalA (M00999)
UDP-Galf biosynthesis, UDP-Glc => UDP-Galf (M01004)
